Path2Models BMID000000141576: Inositol phosphate metabolism
Organism: Listeria monocytogenes serovar 1/2a (strain ATCC BAA-679 / EGD-e)
11 reactions and 11 genes.
The model assigns no subsystems; reactions are grouped by the KEGG pathway of their KEGG reaction, so a group may be only a fragment of its pathway. Arrows are two-way because the pipeline did not curate directions.

- glycerone phosphate ⇌ D-glyceraldehyde 3-phosphate in the intracellular. D-glyceraldehyde-3-phosphate aldose-ketose-isomerase (EC 5.3.1.1), encoded by lmo0346 or tpiA [lmo2457] or MetaCyc_LMO0346_MONOMER.
- H2O + 1D-myo-inositol 3-phosphate(2-) ⇌ myo-inositol + phosphate in the intracellular. 1D-myo-Inositol 3-phosphate phosphohydrolase (EC 3.1.3.25), encoded by lmo1066.
- H2O + 1D-myo-inositol 4-phosphate(2-) ⇌ myo-inositol + phosphate in the intracellular. 1D-myo-Inositol 4-phosphate phosphohydrolase (EC 3.1.3.25), encoded by lmo1066.
- H2O + 1D-myo-inositol 1-phosphate(2-) ⇌ myo-inositol + phosphate in the intracellular. 1D-myo-Inositol 1-phosphate phosphohydrolase (EC 3.1.3.25), encoded by lmo1066.
- H2O + a 1-phosphatidyl-1D-myo-inositol ⇌ 1,2-diacyl-sn-glycerol + 1D-myo-inositol 1-phosphate(2-) in the intracellular. 1-Phosphatidyl-D-myo-inositol inositolphosphohydrolase (EC 3.1.4.3, 4.6.1.13), encoded by plcB [lmo0205] or plcA [lmo0201].
- H(+) + 3D-3,5/4-trihydroxycyclohexane-1,2-dione + H2O ⇌ H(+) + 5-deoxy-D-glucuronate in the intracellular. 3D-(3,5/4)-Trihydroxycyclohexane-1,2-dione acylhydrolase (decyclizing) (EC 3.7.1.-, 3.7.1.n2), encoded by lmo0386.
- 5-dehydro-2-deoxy-D-gluconate ⇌ 5-deoxy-D-glucuronate in the intracellular. 5-Deoxy-glucuranate isomerase (EC 5.3.1.-, 5.3.1.n1), encoded by lmo0384.
- CoA + 3-oxopropanoate + NAD(+) ⇌ NADH(2-) + CO(2) + acetyl-CoA(4-) in the intracellular. 3-Oxopropanoate:NAD+ oxidoreductase (decarboxylating, CoA-acetylating) (EC 1.2.1.-, 1.2.1.18, 1.2.1.27), encoded by lmo0383.
- CO(2) + acetyl-CoA(4-) + NADPH ⇌ CoA + 3-oxopropanoate + NADP(+) in the intracellular. 3-Oxopropanoate:NADP+ oxidoreductase (decarboxylating, CoA-acetylating) (EC 1.2.1.-, 1.2.1.18), encoded by lmo0383.
- 3-oxopropanoate + glycerone phosphate ⇌ 6-phosphonato-5-dehydro-2-deoxy-D-gluconate(3-) in the intracellular. 2-Deoxy-5-keto-D-gluconic acid 6-phosphate Dihydroxyacetone phosphate-lyase (EC 4.1.2.13, 4.1.2.29), encoded by fbaA [lmo2556].
- H(+) + 6-phosphonato-5-dehydro-2-deoxy-D-gluconate(3-) + ADP ⇌ 5-dehydro-2-deoxy-D-gluconate + ATP in the intracellular. ATP:5-dehydro-2-deoxy-D-gluconate 6-phosphotransferase (EC 2.7.1.92), encoded by lmo0385.